A KEGG organism pathway
Organism: Planococcus sp. PAMC 21323 (Prokaryotes > Bacteria > Bacilli > Planococcus)
Derived from the reference map by orthology, which does not show that the pathway is active here.

## Reaction sequence 1
1) L-Aspartate => Iminoaspartate. L-Aspartate + Oxygen <=> Iminoaspartate + Hydrogen peroxide (R00481, EC 1.4.3.16). Catalysed by L-aspartate oxidase: Plano_2238. Alternatively: L-Aspartate + NAD+ <=> Iminoaspartate + NADH + H+ (R07410, EC 1.4.1.21). Catalysed by aspartate dehydrogenase: Plano_0608. Alternatively: L-Aspartate + NADP+ <=> Iminoaspartate + NADPH + H+ (R07407, EC 1.4.1.21). Catalysed by aspartate dehydrogenase: Plano_0608.
2) Iminoaspartate => Quinolinate. Quinolinate + 2 H2O + Orthophosphate <=> Iminoaspartate + Glycerone phosphate (R04292, EC 2.5.1.72). Catalysed by quinolinate synthase: Plano_2240.
3) Quinolinate => Nicotinate D-ribonucleotide. Nicotinate D-ribonucleotide + Diphosphate + CO2 <=> Quinolinate + 5-Phospho-alpha-D-ribose 1-diphosphate (R03348, EC 2.4.2.19). Catalysed by nicotinate-nucleotide pyrophosphorylase (carboxylating): Plano_2239.
4) Nicotinate D-ribonucleotide <=> Deamino-NAD+. ATP + Nicotinate D-ribonucleotide <=> Diphosphate + Deamino-NAD+ (R03005, EC 2.7.7.18). Catalysed by nicotinate-nucleotide adenylyltransferase: Plano_1253.
5) Deamino-NAD+ => NAD+. ATP + Deamino-NAD+ + Ammonia <=> AMP + Diphosphate + NAD+ (R00189, EC 6.3.1.5). Catalysed by NAD+ synthase: Plano_0722.

## Further reactions
Succinate semialdehyde => Succinate. Succinate semialdehyde + NAD+ + H2O <=> Succinate + NADH + H+ (R00713, EC 1.2.1.16). Catalysed by succinate-semialdehyde dehydrogenase / glutarate-semialdehyde dehydrogenase: Plano_2170.
Succinate semialdehyde => Succinate. Succinate semialdehyde + NADP+ + H2O <=> Succinate + NADPH + H+ (R00714, EC 1.2.1.16, 1.2.1.79). Catalysed by succinate-semialdehyde dehydrogenase / glutarate-semialdehyde dehydrogenase: Plano_2170.
Nicotinate D-ribonucleotide <=> Nicotinate. Nicotinate D-ribonucleotide + Diphosphate + ADP + Orthophosphate <=> Nicotinate + 5-Phospho-alpha-D-ribose 1-diphosphate + ATP + H2O + H+ (R01724, EC 6.3.4.21). Catalysed by nicotinate phosphoribosyltransferase: Plano_0721.
Nicotinate D-ribonucleotide => Nicotinate D-ribonucleoside. Nicotinate D-ribonucleotide + H2O <=> Nicotinate D-ribonucleoside + Orthophosphate (R03346, EC 3.1.3.5). Catalysed by 5'-nucleotidase: Plano_0946.
Nicotinate D-ribonucleoside <=> Nicotinate. Nicotinate D-ribonucleoside + Orthophosphate <=> Nicotinate + alpha-D-Ribose 1-phosphate + H+ (R02295, EC 2.4.2.1). Catalysed by purine-nucleoside phosphorylase: Plano_1621, Plano_1688.
Nicotinamide D-ribonucleotide <=> NAD+. ATP + Nicotinamide D-ribonucleotide <=> Diphosphate + NAD+ (R00137, EC 2.7.7.18). Catalysed by nicotinate-nucleotide adenylyltransferase: Plano_1253.
NAD+ => NADP+. ATP + NAD+ <=> ADP + NADP+ (R00104, EC 2.7.1.23). Catalysed by NAD+ kinase: Plano_2090.
Nicotinamide D-ribonucleotide => Nicotinamide-beta-riboside. Nicotinamide D-ribonucleotide + H2O <=> Nicotinamide-beta-riboside + Orthophosphate (R02323, EC 3.1.3.5). Catalysed by 5'-nucleotidase: Plano_0946.
Nicotinamide-beta-riboside <=> Nicotinamide. Nicotinamide-beta-riboside + Orthophosphate <=> Nicotinamide + alpha-D-Ribose 1-phosphate (R02294, EC 2.4.2.1). Catalysed by purine-nucleoside phosphorylase: Plano_1621, Plano_1688.

This pathway is Nicotinate and nicotinamide metabolism - Planococcus sp. PAMC 21323.
KEGG pathway pln00760
Class: Metabolism > Metabolism of cofactors and vitamins

## Modules complete in this genome
NAD biosynthesis, aspartate => quinolinate => NAD (M00115)
